AGORA 1.03 Erysipelotrichaceae bacterium sp. 3_1_53: Glyoxylate and dicarboxylate metabolism
Organism: Erysipelotrichaceae bacterium sp. 3_1_53
4 reactions and 4 genes.

1. Glyoxylate Oxidase (GLXO1)
   glyoxylate + H2O + NAD+ → 2 H+ + NADH + oxalate(2-)  (cytosol)
   Genes: 658659.3.peg.1758 and 658659.3.peg.1759

2. Phosphoglycolate Phosphatase (PGLYCP), EC 3.1.3.18
   2-phosphonatoglycolate(3-) + H2O → glycolate + phosphate  (cytosol)
   Genes: 658659.3.peg.333

3. tartronate semialdehyde reductase (TRSARr), EC 1.1.1, 1.1.1.60
   2-Hydroxy-3-oxopropanoate + H+ + NADH ⇌ D-glycerate + NAD+  (cytosol)
   Genes: 658659.3.peg.4682

4. tartronate semialdehyde reductase, NADP (TRSARry)
   2-Hydroxy-3-oxopropanoate + H+ + NADPH → D-glycerate + NADP+  (cytosol)
   Genes: 658659.3.peg.4682